# Cardiolipin Biosynthesis CL(10:0/16:1(11Z)/20:1(13Z)/22:0) (SMP0004644, PW005442)

Organism: Saccharomyces cerevisiae
Category: Metabolite Pathway / Metabolic

## Summary
The biosynthesis of cardiolipin (CL) begins in the endoplasmic reticulum. Glycerone phosphate interacts with an NADPH resulting in the release of NADP and glycerol 3-phosphate. Glycerol 3-phosphate reacts with glycerol-3-phosphate O-acyltransferase resulting in the release of 1-acyl-sn-glycerol 3-phosphate (lysophosphatidic acid or LysoPA). The resulting compound reacts with an acyl-CoA via lysophosphatidate acyltransferase, resulting in the release of a phosphatidic acid (PA or 1,2-diacyl-sn-glycerol 3-phosphate). Phosphatidic acid is transported to the mitochondrial outer membrane. Once in, it gets transported into the mitochondrial inner membrane. The phosphatidic acid reacts with cytidine triphosphate through a phosphatidate cytidyltransferase resulting in the release of a CDP-diacylglycerol (CDP-DG). The resulting compound reacts with a glycerol 3-phosphate through a CDP-diacylglycerol-glycerol-3-phosphate 3-phosphatidyltransferase resulting in the release of cytidine monophosphate and phosphatidylglycerophosphate (PGP). PGP reacts with phosphatidylglycerophosphatase GEP4 resulting in the release of phosphatidylglycerol (PG). PG reacts with a CDP-DG through a cardiolipin synthase resulting in the release of CL and cytidine monophosphate. Cardiolipin remodelling begins with the removal of an acyl chain to form 1-monolysocardiolipin (1-MLCL) via the lipase Cld1p. This is followed by the enzyme Taz1p transferring an acyl chain from a phospholipid (e.g. phosphatidylcholine) to reform cardiolipin.

## Steps
1. Hydrogen Ion + Glycerone phosphate + NADPH => NADP + Glycerol 3-phosphate
2. (2E)-Hexadecenoyl-CoA + Glycerol 3-phosphate => Coenzyme A + 1-palmitoylglycerol 3-phosphate; enzyme: Glycerol-3-phosphate O-acyltransferase (GPT2, SCT1)
3. Palmityl-CoA + 1-palmitoylglycerol 3-phosphate => Coenzyme A + PA(10:0/16:1(11Z)); enzyme: oleoyl-CoA: lysophosphatidate acyltransferase (LOA1, ALE1, TGL4, SLC1, TGL5)
4. Transport: PA(10:0/16:1(11Z)) [Endoplasmic Reticulum] => PA(10:0/16:1(11Z)) [Mitochondrial Outer Membrane]; transporter: ERMES COMPLEX (MMM1, MDM12, MDM10, MDM34)
5. Transport: PA(10:0/16:1(11Z)) [Mitochondrial Outer Membrane] => PA(10:0/16:1(11Z)) [Inner Membrane]; transporter: Ups1/Mdm35p heterodimer (UPS1, MDM35)
6. PA(10:0/16:1(11Z)) + Cytidine triphosphate + Hydrogen Ion => Pyrophosphate + CDP-DG(10:0/16:1(11Z)); enzyme: Phosphatidate cytidylyltransferase (CDS1, TAM41); EC 2.7.7.41
7. CDP-DG(10:0/16:1(11Z)) + Glycerol 3-phosphate => Cytidine monophosphate + PGP(16:0/16:0) + Hydrogen Ion; enzyme: CDP-diacylglycerol--glycerol-3-phosphate 3-phosphatidyltransferase (PGS1); EC 2.7.8.5
8. Water + PGP(16:0/16:0) => PG(16:0/16:0) + Phosphate; enzyme: Phosphatidylglycerophosphatase GEP4, mitochondrial (GEP4); EC 3.1.3.27
9. PG(16:0/16:0) + CDP-DG(20:1(13Z)/22:0) => Cytidine monophosphate + CL(10:0/16:1(11Z)/20:1(13Z)/22:0) + Hydrogen Ion; enzyme: Cardiolipin synthase (CMP-forming) (CRD1); EC 2.7.8.41
10. CL(10:0/16:1(11Z)/20:1(13Z)/22:0) => CL(10:0/16:1(11Z)/20:1(13Z)/22:0) (the change is not specified)
11. CL(10:0/16:1(11Z)/20:1(13Z)/22:0) => 1-MLCL(0:0/16:0/16:0/16:0); enzyme: lipase Cldp1 (CENPK1137D_3078)
12. 1-MLCL(0:0/16:0/16:0/16:0) => 2-MLCL(16:0/16:0/16:0/0:0)
13. 2-MLCL(16:0/16:0/16:0/0:0) => 2-MLCL(16:0/16:0/16:0/0:0) (the change is not specified)
14. 2-MLCL(16:0/16:0/16:0/0:0) => CL(10:0/16:1(11Z)/20:1(13Z)/22:0); enzyme: transacylase Taz1p (CENPK1137D_1833)

## Proteins
Glycerol-3-phosphate O-acyltransferase 2 (GPT2, P36148); Glycerol-3-phosphate O-acyltransferase 1 (SCT1, P32784); acyl-CoA:lyso-phospholipid acyltransferase (ALE1, Q08548); Probable 1-acyl-sn-glycerol-3-phosphate acyltransferase (SLC1, P33333); Lipase 4 (TGL4, P36165); Lysophosphatidic acid:oleoyl-CoA acyltransferase 1 (LOA1, Q06508); Lipase 5 (TGL5, Q12043); CDP-diacylglycerol--glycerol-3-phosphate 3-phosphatidyltransferase (PGS1, P25578); Phosphatidate cytidylyltransferase, mitochondrial (TAM41, P53230); Phosphatidylglycerophosphatase GEP4, mitochondrial (GEP4, P38812); Protein UPS1, mitochondrial (UPS1, Q05776); Mitochondrial distribution and morphology protein 34 (MDM34, P53083); Phosphatidate cytidylyltransferase (CDS1, P38221); Mitochondrial distribution and morphology protein 35 (MDM35, O60200); Maintenance of mitochondrial morphology protein 1 (MMM1, P41800); Mitochondrial distribution and morphology protein 10 (MDM10, P18409); Mitochondrial distribution and morphology protein 12 (MDM12, Q92328); Cardiolipin synthase (CMP-forming) (CRD1, Q07560); lipase Cldp1 (CENPK1137D_3078, N1P9W4); transacylase Taz1p (CENPK1137D_1833, N1NWI7)

## Metabolites
(2E)-Hexadecenoyl-CoA; 1-MLCL(0:0/16:0/16:0/16:0); 1-palmitoylglycerol 3-phosphate; 2-MLCL(16:0/16:0/16:0/0:0); CDP-DG(10:0/16:1(11Z)); CDP-DG(20:1(13Z)/22:0); CL(10:0/16:1(11Z)/20:1(13Z)/22:0); Coenzyme A; Cytidine monophosphate; Cytidine triphosphate; Glycerol 3-phosphate; Glycerone phosphate; Hydrogen Ion; NADP; NADPH; PA(10:0/16:1(11Z)); PG(16:0/16:0); PGP(16:0/16:0); Palmityl-CoA; Phosphate; Pyrophosphate; Water

## References
PMID 8196651, PMID 7961476, PMID 15210723, PMID 7476212, PMID 8789261, PMID 9169874, PMID 11544256, PMID 8196765, PMID 24374639, PMID 7608137, PMID 1332308, PMID 8972579, PMID 8203164